One subsystem of Path2Models BMID000000140426, a genome-scale metabolic model of Bartonella quintana (strain Toulouse): 1 reaction and 1 gene.
The model assigns no subsystems; reactions are grouped by the KEGG pathway of their KEGG reaction, so a group may be only a fragment of its pathway. Arrows are two-way because the pipeline did not curate directions.

- H2O + perillyl aldehyde + NAD(+) <-> 2 H(+) + NADH(2-) + perillate in the intracellular. Aldehyde:NAD+ oxidoreductase (EC 1.2.1.3), encoded by BQ02840. KEGG R06366.

Subsystem: Limonene and pinene degradation